Macromolecule biosynthesis in Sinorhizobium meliloti 1021
Subsystem of Sinorhizobium_meliloti_1021_SEED_model (yw595/SEED), a genome-scale metabolic model of Sinorhizobium meliloti 1021. It holds 3 reactions and 114 genes.

- -> Protein biosynthesis in the cytosol. Protein biosynthesis, encoded by (peg.2645 and peg.2646 and peg.2405 and peg.1577 and peg.1578 and peg.1579 and peg.1580 and peg.4068 and peg.2719 and peg.1693 and peg.4625 and peg.2789 and peg.3353 and peg.4197 and peg.4198 and peg.3033 and peg.4030 and peg.2488 and peg.1714 and peg.1740 and peg.3962 and peg.4558 and peg.2826 and peg.2580 and peg.2145 and peg.2431 and peg.2432 and peg.2091 and peg.2895 and peg.2672 and peg.2673 and peg.2608 and peg.2605 and peg.2606 and peg.3092 and peg.2639 and peg.2640 and peg.2641 and peg.2080 and peg.2810 and peg.2536 and peg.2537 and peg.1537 and peg.1661 and peg.2149 and peg.3081 and peg.2429 and peg.4540 and peg.2817 and peg.4081 and peg.4536 and peg.2589 and peg.2675 and peg.2649 and peg.2650 and peg.2651 and peg.2652 and peg.2653 and peg.2654 and peg.2655 and peg.2656 and peg.2657 and peg.2658 and peg.2659 and peg.2660 and peg.2661 and peg.2662 and peg.2663 and peg.2664 and peg.2665 and peg.2666 and peg.2667 and peg.2668 and peg.2669 and peg.4449 and peg.4450) or (peg.2645 and peg.2646 and peg.2405 and peg.1577 and peg.1578 and peg.1579 and peg.1580 and peg.4068 and peg.2719 and peg.1693 and peg.4625 and peg.2789 and peg.4150 and peg.4197 and peg.4198 and peg.3033 and peg.4030 and peg.2488 and peg.1714 and peg.1740 and peg.3962 and peg.4558 and peg.2826 and peg.2580 and peg.2145 and peg.2431 and peg.2432 and peg.2091 and peg.2895 and peg.2672 and peg.2673 and peg.2608 and peg.2605 and peg.2606 and peg.3092 and peg.2639 and peg.2640 and peg.2641 and peg.2080 and peg.2810 and peg.2536 and peg.2537 and peg.1537 and peg.1661 and peg.2149 and peg.3081 and peg.2429 and peg.4540 and peg.2817 and peg.4081 and peg.4536 and peg.2589 and peg.2675 and peg.2649 and peg.2650 and peg.2651 and peg.2652 and peg.2653 and peg.2654 and peg.2655 and peg.2656 and peg.2657 and peg.2658 and peg.2659 and peg.2660 and peg.2661 and peg.2662 and peg.2663 and peg.2664 and peg.2665 and peg.2666 and peg.2667 and peg.2668 and peg.2669 and peg.4449 and peg.4450).
- -> DNA replication in the cytosol. DNA replication, encoded by (peg.1306 and peg.489 and peg.1662 and peg.1629 and peg.4333 and peg.4627 and peg.2594 and peg.3438 and peg.2493 and peg.2821 and peg.1524 and peg.3458 and peg.3612 and peg.2852 and peg.2854 and peg.2225 and peg.221 and peg.2820 and peg.2727) or (peg.1306 and peg.2583 and peg.1662 and peg.1629 and peg.4333 and peg.4627 and peg.2594 and peg.3438 and peg.2493 and peg.2821 and peg.1524 and peg.3458 and peg.3612 and peg.2852 and peg.2854 and peg.2225 and peg.221 and peg.2820 and peg.2727) or (peg.1306 and peg.4465 and peg.1662 and peg.1629 and peg.4333 and peg.4627 and peg.2594 and peg.3438 and peg.2493 and peg.2821 and peg.1524 and peg.3458 and peg.3612 and peg.2852 and peg.2854 and peg.2225 and peg.221 and peg.2820 and peg.2727) or (peg.1306 and peg.489 and peg.2480 and peg.1629 and peg.4333 and peg.4627 and peg.2594 and peg.3438 and peg.2493 and peg.2821 and peg.1524 and peg.3458 and peg.3612 and peg.2852 and peg.2854 and peg.2225 and peg.221 and peg.2820 and peg.2727) or (peg.1306 and peg.2583 and peg.2480 and peg.1629 and peg.4333 and peg.4627 and peg.2594 and peg.3438 and peg.2493 and peg.2821 and peg.1524 and peg.3458 and peg.3612 and peg.2852 and peg.2854 and peg.2225 and peg.221 and peg.2820 and peg.2727) or (peg.1306 and peg.4465 and peg.2480 and peg.1629 and peg.4333 and peg.4627 and peg.2594 and peg.3438 and peg.2493 and peg.2821 and peg.1524 and peg.3458 and peg.3612 and peg.2852 and peg.2854 and peg.2225 and peg.221 and peg.2820 and peg.2727) or (peg.1306 and peg.489 and peg.1662 and peg.1629 and peg.4333 and peg.4627 and peg.2594 and peg.3438 and peg.2493 and peg.2821 and peg.1524 and peg.3458 and peg.3612 and peg.2852 and peg.2854 and peg.2556 and peg.221 and peg.2820 and peg.2727) or (peg.1306 and peg.2583 and peg.1662 and peg.1629 and peg.4333 and peg.4627 and peg.2594 and peg.3438 and peg.2493 and peg.2821 and peg.1524 and peg.3458 and peg.3612 and peg.2852 and peg.2854 and peg.2556 and peg.221 and peg.2820 and peg.2727) or (peg.1306 and peg.4465 and peg.1662 and peg.1629 and peg.4333 and peg.4627 and peg.2594 and peg.3438 and peg.2493 and peg.2821 and peg.1524 and peg.3458 and peg.3612 and peg.2852 and peg.2854 and peg.2556 and peg.221 and peg.2820 and peg.2727) or (peg.1306 and peg.489 and peg.2480 and peg.1629 and peg.4333 and peg.4627 and peg.2594 and peg.3438 and peg.2493 and peg.2821 and peg.1524 and peg.3458 and peg.3612 and peg.2852 and peg.2854 and peg.2556 and peg.221 and peg.2820 and peg.2727) or (peg.1306 and peg.2583 and peg.2480 and peg.1629 and peg.4333 and peg.4627 and peg.2594 and peg.3438 and peg.2493 and peg.2821 and peg.1524 and peg.3458 and peg.3612 and peg.2852 and peg.2854 and peg.2556 and peg.221 and peg.2820 and peg.2727) or (peg.1306 and peg.4465 and peg.2480 and peg.1629 and peg.4333 and peg.4627 and peg.2594 and peg.3438 and peg.2493 and peg.2821 and peg.1524 and peg.3458 and peg.3612 and peg.2852 and peg.2854 and peg.2556 and peg.221 and peg.2820 and peg.2727) or (peg.1306 and peg.489 and peg.1662 and peg.1629 and peg.4333 and peg.4627 and peg.2594 and peg.3438 and peg.2493 and peg.2821 and peg.1524 and peg.3458 and peg.3612 and peg.2852 and peg.2854 and peg.2225 and peg.222 and peg.2820 and peg.2727) or (peg.1306 and peg.2583 and peg.1662 and peg.1629 and peg.4333 and peg.4627 and peg.2594 and peg.3438 and peg.2493 and peg.2821 and peg.1524 and peg.3458 and peg.3612 and peg.2852 and peg.2854 and peg.2225 and peg.222 and peg.2820 and peg.2727) or (peg.1306 and peg.4465 and peg.1662 and peg.1629 and peg.4333 and peg.4627 and peg.2594 and peg.3438 and peg.2493 and peg.2821 and peg.1524 and peg.3458 and peg.3612 and peg.2852 and peg.2854 and peg.2225 and peg.222 and peg.2820 and peg.2727) or (peg.1306 and peg.489 and peg.2480 and peg.1629 and peg.4333 and peg.4627 and peg.2594 and peg.3438 and peg.2493 and peg.2821 and peg.1524 and peg.3458 and peg.3612 and peg.2852 and peg.2854 and peg.2225 and peg.222 and peg.2820 and peg.2727) or (peg.1306 and peg.2583 and peg.2480 and peg.1629 and peg.4333 and peg.4627 and peg.2594 and peg.3438 and peg.2493 and peg.2821 and peg.1524 and peg.3458 and peg.3612 and peg.2852 and peg.2854 and peg.2225 and peg.222 and peg.2820 and peg.2727) or (peg.1306 and peg.4465 and peg.2480 and peg.1629 and peg.4333 and peg.4627 and peg.2594 and peg.3438 and peg.2493 and peg.2821 and peg.1524 and peg.3458 and peg.3612 and peg.2852 and peg.2854 and peg.2225 and peg.222 and peg.2820 and peg.2727) or (peg.1306 and peg.489 and peg.1662 and peg.1629 and peg.4333 and peg.4627 and peg.2594 and peg.3438 and peg.2493 and peg.2821 and peg.1524 and peg.3458 and peg.3612 and peg.2852 and peg.2854 and peg.2556 and peg.222 and peg.2820 and peg.2727) or (peg.1306 and peg.2583 and peg.1662 and peg.1629 and peg.4333 and peg.4627 and peg.2594 and peg.3438 and peg.2493 and peg.2821 and peg.1524 and peg.3458 and peg.3612 and peg.2852 and peg.2854 and peg.2556 and peg.222 and peg.2820 and peg.2727) or (peg.1306 and peg.4465 and peg.1662 and peg.1629 and peg.4333 and peg.4627 and peg.2594 and peg.3438 and peg.2493 and peg.2821 and peg.1524 and peg.3458 and peg.3612 and peg.2852 and peg.2854 and peg.2556 and peg.222 and peg.2820 and peg.2727) or (peg.1306 and peg.489 and peg.2480 and peg.1629 and peg.4333 and peg.4627 and peg.2594 and peg.3438 and peg.2493 and peg.2821 and peg.1524 and peg.3458 and peg.3612 and peg.2852 and peg.2854 and peg.2556 and peg.222 and peg.2820 and peg.2727) or (peg.1306 and peg.2583 and peg.2480 and peg.1629 and peg.4333 and peg.4627 and peg.2594 and peg.3438 and peg.2493 and peg.2821 and peg.1524 and peg.3458 and peg.3612 and peg.2852 and peg.2854 and peg.2556 and peg.222 and peg.2820 and peg.2727) or (peg.1306 and peg.4465 and peg.2480 and peg.1629 and peg.4333 and peg.4627 and peg.2594 and peg.3438 and peg.2493 and peg.2821 and peg.1524 and peg.3458 and peg.3612 and peg.2852 and peg.2854 and peg.2556 and peg.222 and peg.2820 and peg.2727) or (peg.1306 and peg.489 and peg.1662 and peg.1629 and peg.4333 and peg.4627 and peg.2594 and peg.3438 and peg.2493 and peg.2821 and peg.1524 and peg.3458 and peg.3612 and peg.2852 and peg.2854 and peg.2225 and peg.224 and peg.2820 and peg.2727) or (peg.1306 and peg.2583 and peg.1662 and peg.1629 and peg.4333 and peg.4627 and peg.2594 and peg.3438 and peg.2493 and peg.2821 and peg.1524 and peg.3458 and peg.3612 and peg.2852 and peg.2854 and peg.2225 and peg.224 and peg.2820 and peg.2727) or (peg.1306 and peg.4465 and peg.1662 and peg.1629 and peg.4333 and peg.4627 and peg.2594 and peg.3438 and peg.2493 and peg.2821 and peg.1524 and peg.3458 and peg.3612 and peg.2852 and peg.2854 and peg.2225 and peg.224 and peg.2820 and peg.2727) or (peg.1306 and peg.489 and peg.2480 and peg.1629 and peg.4333 and peg.4627 and peg.2594 and peg.3438 and peg.2493 and peg.2821 and peg.1524 and peg.3458 and peg.3612 and peg.2852 and peg.2854 and peg.2225 and peg.224 and peg.2820 and peg.2727) or (peg.1306 and peg.2583 and peg.2480 and peg.1629 and peg.4333 and peg.4627 and peg.2594 and peg.3438 and peg.2493 and peg.2821 and peg.1524 and peg.3458 and peg.3612 and peg.2852 and peg.2854 and peg.2225 and peg.224 and peg.2820 and peg.2727) or (peg.1306 and peg.4465 and peg.2480 and peg.1629 and peg.4333 and peg.4627 and peg.2594 and peg.3438 and peg.2493 and peg.2821 and peg.1524 and peg.3458 and peg.3612 and peg.2852 and peg.2854 and peg.2225 and peg.224 and peg.2820 and peg.2727) or (peg.1306 and peg.489 and peg.1662 and peg.1629 and peg.4333 and peg.4627 and peg.2594 and peg.3438 and peg.2493 and peg.2821 and peg.1524 and peg.3458 and peg.3612 and peg.2852 and peg.2854 and peg.2556 and peg.224 and peg.2820 and peg.2727) or (peg.1306 and peg.2583 and peg.1662 and peg.1629 and peg.4333 and peg.4627 and peg.2594 and peg.3438 and peg.2493 and peg.2821 and peg.1524 and peg.3458 and peg.3612 and peg.2852 and peg.2854 and peg.2556 and peg.224 and peg.2820 and peg.2727) or (peg.1306 and peg.4465 and peg.1662 and peg.1629 and peg.4333 and peg.4627 and peg.2594 and peg.3438 and peg.2493 and peg.2821 and peg.1524 and peg.3458 and peg.3612 and peg.2852 and peg.2854 and peg.2556 and peg.224 and peg.2820 and peg.2727) or (peg.1306 and peg.489 and peg.2480 and peg.1629 and peg.4333 and peg.4627 and peg.2594 and peg.3438 and peg.2493 and peg.2821 and peg.1524 and peg.3458 and peg.3612 and peg.2852 and peg.2854 and peg.2556 and peg.224 and peg.2820 and peg.2727) or (peg.1306 and peg.2583 and peg.2480 and peg.1629 and peg.4333 and peg.4627 and peg.2594 and peg.3438 and peg.2493 and peg.2821 and peg.1524 and peg.3458 and peg.3612 and peg.2852 and peg.2854 and peg.2556 and peg.224 and peg.2820 and peg.2727) or (peg.1306 and peg.4465 and peg.2480 and peg.1629 and peg.4333 and peg.4627 and peg.2594 and peg.3438 and peg.2493 and peg.2821 and peg.1524 and peg.3458 and peg.3612 and peg.2852 and peg.2854 and peg.2556 and peg.224 and peg.2820 and peg.2727) or (peg.1306 and peg.489 and peg.1662 and peg.1629 and peg.4333 and peg.4627 and peg.2594 and peg.3438 and peg.2493 and peg.2821 and peg.1524 and peg.3458 and peg.3612 and peg.2852 and peg.2854 and peg.2225 and peg.5845 and peg.2820 and peg.2727) or (peg.1306 and peg.2583 and peg.1662 and peg.1629 and peg.4333 and peg.4627 and peg.2594 and peg.3438 and peg.2493 and peg.2821 and peg.1524 and peg.3458 and peg.3612 and peg.2852 and peg.2854 and peg.2225 and peg.5845 and peg.2820 and peg.2727) or (peg.1306 and peg.4465 and peg.1662 and peg.1629 and peg.4333 and peg.4627 and peg.2594 and peg.3438 and peg.2493 and peg.2821 and peg.1524 and peg.3458 and peg.3612 and peg.2852 and peg.2854 and peg.2225 and peg.5845 and peg.2820 and peg.2727) or (peg.1306 and peg.489 and peg.2480 and peg.1629 and peg.4333 and peg.4627 and peg.2594 and peg.3438 and peg.2493 and peg.2821 and peg.1524 and peg.3458 and peg.3612 and peg.2852 and peg.2854 and peg.2225 and peg.5845 and peg.2820 and peg.2727) or (peg.1306 and peg.2583 and peg.2480 and peg.1629 and peg.4333 and peg.4627 and peg.2594 and peg.3438 and peg.2493 and peg.2821 and peg.1524 and peg.3458 and peg.3612 and peg.2852 and peg.2854 and peg.2225 and peg.5845 and peg.2820 and peg.2727) or (peg.1306 and peg.4465 and peg.2480 and peg.1629 and peg.4333 and peg.4627 and peg.2594 and peg.3438 and peg.2493 and peg.2821 and peg.1524 and peg.3458 and peg.3612 and peg.2852 and peg.2854 and peg.2225 and peg.5845 and peg.2820 and peg.2727) or (peg.1306 and peg.489 and peg.1662 and peg.1629 and peg.4333 and peg.4627 and peg.2594 and peg.3438 and peg.2493 and peg.2821 and peg.1524 and peg.3458 and peg.3612 and peg.2852 and peg.2854 and peg.2556 and peg.5845 and peg.2820 and peg.2727) or (peg.1306 and peg.2583 and peg.1662 and peg.1629 and peg.4333 and peg.4627 and peg.2594 and peg.3438 and peg.2493 and peg.2821 and peg.1524 and peg.3458 and peg.3612 and peg.2852 and peg.2854 and peg.2556 and peg.5845 and peg.2820 and peg.2727) or (peg.1306 and peg.4465 and peg.1662 and peg.1629 and peg.4333 and peg.4627 and peg.2594 and peg.3438 and peg.2493 and peg.2821 and peg.1524 and peg.3458 and peg.3612 and peg.2852 and peg.2854 and peg.2556 and peg.5845 and peg.2820 and peg.2727) or (peg.1306 and peg.489 and peg.2480 and peg.1629 and peg.4333 and peg.4627 and peg.2594 and peg.3438 and peg.2493 and peg.2821 and peg.1524 and peg.3458 and peg.3612 and peg.2852 and peg.2854 and peg.2556 and peg.5845 and peg.2820 and peg.2727) or (peg.1306 and peg.2583 and peg.2480 and peg.1629 and peg.4333 and peg.4627 and peg.2594 and peg.3438 and peg.2493 and peg.2821 and peg.1524 and peg.3458 and peg.3612 and peg.2852 and peg.2854 and peg.2556 and peg.5845 and peg.2820 and peg.2727) or (peg.1306 and peg.4465 and peg.2480 and peg.1629 and peg.4333 and peg.4627 and peg.2594 and peg.3438 and peg.2493 and peg.2821 and peg.1524 and peg.3458 and peg.3612 and peg.2852 and peg.2854 and peg.2556 and peg.5845 and peg.2820 and peg.2727) or (peg.1306 and peg.489 and peg.1662 and peg.1629 and peg.4333 and peg.4627 and peg.2594 and peg.3438 and peg.2493 and peg.2821 and peg.1524 and peg.3458 and peg.3612 and peg.2852 and peg.2854 and peg.2225 and peg.4037 and peg.2820 and peg.2727) or (peg.1306 and peg.2583 and peg.1662 and peg.1629 and peg.4333 and peg.4627 and peg.2594 and peg.3438 and peg.2493 and peg.2821 and peg.1524 and peg.3458 and peg.3612 and peg.2852 and peg.2854 and peg.2225 and peg.4037 and peg.2820 and peg.2727) or (peg.1306 and peg.4465 and peg.1662 and peg.1629 and peg.4333 and peg.4627 and peg.2594 and peg.3438 and peg.2493 and peg.2821 and peg.1524 and peg.3458 and peg.3612 and peg.2852 and peg.2854 and peg.2225 and peg.4037 and peg.2820 and peg.2727) or (peg.1306 and peg.489 and peg.2480 and peg.1629 and peg.4333 and peg.4627 and peg.2594 and peg.3438 and peg.2493 and peg.2821 and peg.1524 and peg.3458 and peg.3612 and peg.2852 and peg.2854 and peg.2225 and peg.4037 and peg.2820 and peg.2727) or (peg.1306 and peg.2583 and peg.2480 and peg.1629 and peg.4333 and peg.4627 and peg.2594 and peg.3438 and peg.2493 and peg.2821 and peg.1524 and peg.3458 and peg.3612 and peg.2852 and peg.2854 and peg.2225 and peg.4037 and peg.2820 and peg.2727) or (peg.1306 and peg.4465 and peg.2480 and peg.1629 and peg.4333 and peg.4627 and peg.2594 and peg.3438 and peg.2493 and peg.2821 and peg.1524 and peg.3458 and peg.3612 and peg.2852 and peg.2854 and peg.2225 and peg.4037 and peg.2820 and peg.2727) or (peg.1306 and peg.489 and peg.1662 and peg.1629 and peg.4333 and peg.4627 and peg.2594 and peg.3438 and peg.2493 and peg.2821 and peg.1524 and peg.3458 and peg.3612 and peg.2852 and peg.2854 and peg.2556 and peg.4037 and peg.2820 and peg.2727) or (peg.1306 and peg.2583 and peg.1662 and peg.1629 and peg.4333 and peg.4627 and peg.2594 and peg.3438 and peg.2493 and peg.2821 and peg.1524 and peg.3458 and peg.3612 and peg.2852 and peg.2854 and peg.2556 and peg.4037 and peg.2820 and peg.2727) or (peg.1306 and peg.4465 and peg.1662 and peg.1629 and peg.4333 and peg.4627 and peg.2594 and peg.3438 and peg.2493 and peg.2821 and peg.1524 and peg.3458 and peg.3612 and peg.2852 and peg.2854 and peg.2556 and peg.4037 and peg.2820 and peg.2727) or (peg.1306 and peg.489 and peg.2480 and peg.1629 and peg.4333 and peg.4627 and peg.2594 and peg.3438 and peg.2493 and peg.2821 and peg.1524 and peg.3458 and peg.3612 and peg.2852 and peg.2854 and peg.2556 and peg.4037 and peg.2820 and peg.2727) or (peg.1306 and peg.2583 and peg.2480 and peg.1629 and peg.4333 and peg.4627 and peg.2594 and peg.3438 and peg.2493 and peg.2821 and peg.1524 and peg.3458 and peg.3612 and peg.2852 and peg.2854 and peg.2556 and peg.4037 and peg.2820 and peg.2727) or (peg.1306 and peg.4465 and peg.2480 and peg.1629 and peg.4333 and peg.4627 and peg.2594 and peg.3438 and peg.2493 and peg.2821 and peg.1524 and peg.3458 and peg.3612 and peg.2852 and peg.2854 and peg.2556 and peg.4037 and peg.2820 and peg.2727).
- -> RNA transcription in the cytosol. RNA transcription, encoded by peg.3608 and peg.2643 and peg.2642 and peg.4007 and peg.4538 and peg.2366 and peg.1531 and peg.3656 and peg.1739 and peg.2674.

Genes: peg.2645, peg.2646, peg.2405, peg.1577, peg.1578, peg.1579, peg.1580, peg.4068, peg.2719, peg.1693, peg.4625, peg.2789, peg.3353, peg.4197, peg.4198, peg.3033, peg.4030, peg.2488, peg.1714, peg.1740, peg.3962, peg.4558, peg.2826, peg.2580, peg.2145, peg.2431, peg.2432, peg.2091, peg.2895, peg.2672, peg.2673, peg.2608, peg.2605, peg.2606, peg.3092, peg.2639, peg.2640, peg.2641, peg.2080, peg.2810, peg.2536, peg.2537, peg.1537, peg.1661, peg.2149, peg.3081, peg.2429, peg.4540, peg.2817, peg.4081, peg.4536, peg.2589, peg.2675, peg.2649, peg.2650, peg.2651, peg.2652, peg.2653, peg.2654, peg.2655, peg.2656, peg.2657, peg.2658, peg.2659, peg.2660, peg.2661, peg.2662, peg.2663, peg.2664, peg.2665, peg.2666, peg.2667, peg.2668, peg.2669, peg.4449, peg.4450, peg.4150, peg.1306, peg.489, peg.1662, peg.1629, peg.4333, peg.4627, peg.2594, peg.3438, peg.2493, peg.2821, peg.1524, peg.3458, peg.3612, peg.2852, peg.2854, peg.2225, peg.221, peg.2820, peg.2727, peg.2583, peg.4465, peg.2480, peg.2556, peg.222, peg.224, peg.5845, peg.4037, peg.3608, peg.2643, peg.2642, peg.4007, peg.4538, peg.2366, peg.1531, peg.3656, peg.1739, peg.2674